Pyrimidine synthesis in Bacillus thuringiensis serovar monterrey BGSC 4AJ1
Subsystem of AGORA2 Bacillus thuringiensis serovar monterrey BGSC 4AJ1, a genome-scale metabolic model of Bacillus thuringiensis serovar monterrey BGSC 4AJ1, version 2.01. It holds 21 reactions and 17 genes.

reaction | equation | compartment | EC | gene rule | PMID
Carbamoyl-Phosphate Synthase (Glutamine-Hydrolysing) | 2 ATP + L-glutamine + H2O + Bicarbonate -> 2 ADP + Carbamoyl phosphate + L-glutamate + 2 H+ + phosphate | cytosol | 6.3.5.5 | 527022.3.6621_1.peg or 527022.3.6622_4.peg | -
aspartate carbamoyltransferase | L-aspartate + Carbamoyl phosphate -> N-Carbamoyl-L-aspartate + H+ + phosphate | cytosol | 2.1.3.2 | 527022.3.6624_5.peg | -
Dihydroorotase | (S)-dihydroorotate + H2O <-> N-Carbamoyl-L-aspartate + H+ | cytosol | 3.5.2.3 | 527022.3.6623_6.peg | -
CTP Synthase (Glutamine) | ATP + L-glutamine + H2O + UTP -> ADP + CTP + L-glutamate + 2 H+ + phosphate | cytosol | 6.3.4.2 | 527022.3.1533_19.peg | -
Orotidine-5-phosphate pyrophosphate phosphoribosyltransferase | Orotate + 5-Phospho-alpha-D-ribose 1-diphosphate -> Orotidine 5-phosphate + Diphosphate | cytosol | 2.4.2.10 | 527022.3.6617_13.peg | -
Orotidine-5-Phosphate Decarboxylase | H+ + Orotidine 5-phosphate -> CO2 + UMP | cytosol | 4.1.1.23 | 527022.3.6618_14.peg | -
Uridine Kinase (ATP:Uridine) | ATP + Uridine -> ADP + H+ + UMP | cytosol | 2.7.1.213, 2.7.1.48 | BTHUR0007_RS22205 or (BTHUR0007_RS14405 or BTHUR0007_RS14125) | -
cytidine kinase (dCTP:Cytidine) | Cytidine + dCTP -> CMP + dCDP + H+ | cytosol | 2.7.1.48 | BTHUR0007_RS22205 | -
cytidine kinase (dUTP:Cytidine) | Cytidine + dUTP -> CMP + dUDP + H+ | cytosol | 2.7.1.48 | BTHUR0007_RS22205 | -
cytidine kinase (dATP:Cytidine) | Cytidine + dATP -> CMP + dADP + H+ | cytosol | 2.7.1.48 | BTHUR0007_RS22205 | -
cytidine kinase (dGTP:Cytidine) | Cytidine + dGTP -> CMP + dGDP + H+ | cytosol | 2.7.1.48 | BTHUR0007_RS22205 | -
cytidine kinase (dTTP:Cytidine) | Cytidine + dTTP -> CMP + dTDP + H+ | cytosol | 2.7.1.48 | BTHUR0007_RS22205 | -
uridine kinase (GTP:Uridine) | GTP + Uridine -> GDP + H+ + UMP | cytosol | 2.7.1.48 | BTHUR0007_RS22205 or (BTHUR0007_RS14405 or BTHUR0007_RS14125) | -
uridine kinase (ITP:Uridine) | ITP(3-) + Uridine -> H+ + IDP(3-) + UMP | cytosol | 2.7.1.48 | BTHUR0007_RS22205 or (BTHUR0007_RS14405 or BTHUR0007_RS14125) | -
uridine kinase (UTP:Uridine) | Uridine + UTP -> H+ + UDP + UMP | cytosol | 2.7.1.48 | BTHUR0007_RS22205 | -
uridine kinase (dCTP:Uridine) | dCTP + Uridine -> dCDP + H+ + UMP | cytosol | 2.7.1.48 | BTHUR0007_RS22205 | -
uridine kinase (dUTP:Uridine) | dUTP + Uridine -> dUDP + H+ + UMP | cytosol | 2.7.1.48 | BTHUR0007_RS22205 | -
uridine kinase (dATP:Uridine) | dATP + Uridine -> dADP + H+ + UMP | cytosol | 2.7.1.48 | BTHUR0007_RS22205 | -
uridine kinase (dGTP:Uridine) | dGTP + Uridine -> dGDP + H+ + UMP | cytosol | 2.7.1.48 | BTHUR0007_RS22205 | -
uridine kinase (dTTP:Uridine) | dTTP + Uridine -> dTDP + H+ + UMP | cytosol | 2.7.1.48 | BTHUR0007_RS22205 | -
yUMP synthetase | alpha-D-Ribose 5-phosphate + uracil <-> H2O + Pseudouridine 5-phosphate | cytosol | 4.2.1.70 | ((BTHUR0007_RS02255 or BTHUR0007_RS00405 or BTHUR0007_RS23160) and BTHUR0007_RS18635) or unknown genes and BTHUR0007_RS19055 and BTHUR0007_RS07090 and BTHUR0007_RS23385 and unknown gene) | -